One subsystem of Lactobacillus plantarum strain ZS2058 (Tjmoutinho/Lactobacillus), a genome-scale metabolic model of Lactiplantibacillus plantarum: 7 reactions and 5 genes.
The model file names no subsystems; reactions are grouped by the subsystem or pathway that their identifiers have in BiGG, VMH, KEGG or MetaCyc, so a group may be only a fragment of its pathway.

1. UDP-N-acetylmuramoyl-L-alanyl-D-glutamate:L-lysine gamma-ligase (ADP-forming), EC 6.3.2.7
   ATP + L-Lysine + UDP-N-acetylmuramoyl-L-alanyl-D-glutamate ⇌ ADP + Phosphate + H+ + UDP-N-acetylmuramoyl-L-alanyl-D-glutamyl-L-lysine  (cytosol)
   Genes: 1590_._153_._peg_._579

2. Undecaprenyl-diphosphate phosphohydrolase, EC 3.6.1.27
   H2O + Bactoprenyl diphosphate → Phosphate + 2 H+ + Undecaprenylphosphate  (cytosol)
   Genes: 1590_._153_._peg_._2132

3. UDPMurAc(oyl-L-Ala-D-gamma-Glu-L-Lys-D-Ala-D-Ala):undecaprenyl-phosphate phospho-N-acetylmuramoyl-pentapeptide-transferase, EC 2.7.8.13
   Undecaprenylphosphate + UDPMurAc(oyl-L-Ala-D-gamma-Glu-L-Lys-D-Ala-D-Ala) ⇌ UMP + MurAc(oyl-L-Ala-D-gamma-Glu-L-Lys-D-Ala-D-Ala)-diphospho- undecaprenol  (cytosol)
   Genes: 1590_._153_._peg_._1132

4. UDP-N-acetylmuramoyl-L-alanyl-gamma-D-glutamyl-meso-2,6-diaminopimeloyl-D-alanyl-D-alanine:undecaprenyl-phosphate phospho-N-acetylmuramoyl-pentapeptide-transferase, EC 2.7.8.13
   Undecaprenylphosphate + UDP-N-acetylmuramoyl-L-alanyl-D-glutamyl-6-carboxy-L-lysyl-D-alanyl- D-alanine ⇌ UMP + Undecaprenyl-diphospho-N-acetylmuramoyl-L-alanyl-D-glutamyl-meso-2-6-diaminopimeloyl-D-alanyl-D-alanine  (cytosol)
   Genes: 1590_._153_._peg_._1132

5. UDP-N-acetyl-D-glucosamine:undecaprenyl-diphospho-N-acetylmuramoyl-L-alanyl-gamma-D-glutamyl-meso-2,6-diaminopimeloyl-D-alanyl-D-alanine 4-beta-N-acetylglucosaminlytransferase, EC 2.4.1.227
   UDP-N-acetylglucosamine + Undecaprenyl-diphospho-N-acetylmuramoyl-L-alanyl-D-glutamyl-meso-2-6-diaminopimeloyl-D-alanyl-D-alanine ⇌ UDP + Undecaprenyl-diphospho-N-acetylmuramoyl--N-acetylglucosamine-L-ala-D-glu-meso-2-6-diaminopimeloyl-D-ala-D-ala  (cytosol)
   Genes: 1590_._153_._peg_._1130

6. UDP-N-acetyl-D-glucosamine:N-acetyl-alpha-D-muramyl(oyl-L-Ala-gamma-D-Glu-L-Lys-D-Ala-D-Ala)-diphosphoundecaprenol 4-beta-N-acetylglucosaminlytransferase, EC 2.4.1.227
   UDP-N-acetylglucosamine + MurAc(oyl-L-Ala-D-gamma-Glu-L-Lys-D-Ala-D-Ala)-diphospho- undecaprenol ⇌ UDP + Undecaprenyl-diphospho-N-acetylmuramoyl-(N-acetylglucosamine)-L-alanyl-gamma-D-glutamyl-L-lysyl-D-alanyl-D-alanine  (cytosol)
   Genes: 1590_._153_._peg_._1130

7. Undecaprenyl-diphospho-N-acetylmuramoyl-(N-acetylglucosamine)-L-alanyl-gamma-D-glutamyl-L-lysyl-D-alanyl-D-alanine:ammonia ligase (ADP-forming), EC 6.3.5.-
   ATP + NH3 + Undecaprenyl-diphospho-N-acetylmuramoyl-(N-acetylglucosamine)-L-alanyl-gamma-D-glutamyl-L-lysyl-D-alanyl-D-alanine → ADP + Phosphate + H+ + Undecaprenyl-diphospho-N-acetylmuramoyl-(N-acetylglucosamine)-L-alanyl-D-isoglutaminyl-L-lysyl-D-alanyl-D-alanine  (cytosol)
   Genes: 1590_._153_._peg_._589

Subsystem: Peptidoglycan biosynthesis